Drug metabolism in Pseudomonas mendocina DLHK
Subsystem of AGORA2 Pseudomonas mendocina DLHK, a genome-scale metabolic model of Pseudomonas mendocina DLHK, version 2.01. It holds 7 reactions and 3 genes.
Reactions are grouped by the subsystem they have in other AGORA2 strains.

1. 5-aminosalicylic acid acetylation (AC5ASAc)
   5-Aminosalicylic Acid (Mesalamine) + Acetyl-CoA -> N-Acetyl-5-Aminosalicylic Acid + Coenzyme A  (cytoplasm)
   Genes: 1197721.3.372_47.peg

2. Chloramphenicol Microbiota nitroreduction (CAP_NR)
   Chloramphenicol + proton + Nicotinamide adenine dinucleotide phosphate - reduced <-> Water + Nicotinamide adenine dinucleotide phosphate + Nitrosochloramphenicol  (cytoplasm)
   Genes: 1197721.3.39.peg

3. Clonazepam Microbiota nitroreduction (CZP_NR)
   Clonazepam + 3 proton + 3 Nicotinamide adenine dinucleotide phosphate - reduced <-> 7-Aminoclonazepam + 2 Water + 3 Nicotinamide adenine dinucleotide phosphate  (cytoplasm)
   Genes: 1197721.3.39.peg

4. Cytosine Deaminase (5-Fluorocytosine) (FCSND)
   5-Fluorocytosine + Water + proton -> 5-Fluorouracil + Ammonium  (cytoplasm)
   Genes: 1197721.3.2305.peg

5. 5-aminosalicylic acid acetylation (ISNZDAc)
   Acetyl-CoA + Isoniazid <-> N-Acetylisoniazid + Coenzyme A  (cytoplasm)
   Genes: 1197721.3.372_47.peg

6. Nitrazepam Microbiota nitroreduction (NZP_NR)
   3 proton + 3 Nicotinamide adenine dinucleotide phosphate - reduced + Nitrazepam, Benzalin, Neozepam <-> 7-Amino Nitrozepam + 2 Water + 3 Nicotinamide adenine dinucleotide phosphate  (cytoplasm)
   Genes: 1197721.3.39.peg

7. NAD(P) transhydrogenase, periplasmatic (THD2pp), EC 1.6.1.1
   2 proton [periplasm] + Nicotinamide adenine dinucleotide - reduced [cytoplasm] + Nicotinamide adenine dinucleotide phosphate [cytoplasm] -> 2 proton [cytoplasm] + Nicotinamide adenine dinucleotide [cytoplasm] + Nicotinamide adenine dinucleotide phosphate - reduced [cytoplasm]

Genes: 1197721.3.372_47.peg, 1197721.3.39.peg, 1197721.3.2305.peg